A KEGG organism pathway
Organism: Microbacterium aurantiacum (Prokaryotes > Bacteria > Actinomycetota > Microbacterium)
Genes are placed on KEGG's reference pathway by orthology. The organism may not use every step.
Only part of this genome's gene assignments is listed here. (part 1 of 2)

Reaction sequence 1:
Step 1: beta-D-Glucose 6-phosphate <=> D-Glucono-1,5-lactone 6-phosphate. beta-D-Glucose 6-phosphate + NADP+ <=> D-Glucono-1,5-lactone 6-phosphate + NADPH + H+ (R02736, EC 1.1.1.363, 1.1.1.49). Catalysed by glucose-6-phosphate 1-dehydrogenase: A8L33_09480. Alternatively: beta-D-Glucose 6-phosphate + NAD+ <=> D-Glucono-1,5-lactone 6-phosphate + NADH + H+ (R10907, EC 1.1.1.363). Catalysed by glucose-6-phosphate 1-dehydrogenase: A8L33_09480.
Step 2: D-Glucono-1,5-lactone 6-phosphate <=> 6-Phospho-D-gluconate. D-Glucono-1,5-lactone 6-phosphate + H2O <=> 6-Phospho-D-gluconate (R02035, EC 3.1.1.31). Catalysed by 6-phosphogluconolactonase: A8L33_09470.
Step 3: 6-Phospho-D-gluconate <=> D-Ribulose 5-phosphate. 6-Phospho-D-gluconate + NADP+ <=> D-Ribulose 5-phosphate + CO2 + NADPH + H+ (R01528, EC 1.1.1.44). Catalysed by 6-phosphogluconate dehydrogenase: A8L33_12645. Alternatively: 6-Phospho-D-gluconate + NAD+ <=> D-Ribulose 5-phosphate + CO2 + NADH + H+ (R10221, EC 1.1.1.343). Catalysed by 6-phosphogluconate dehydrogenase: A8L33_12645.
Step 4: D-Ribulose 5-phosphate <=> D-Xylulose 5-phosphate (R01529, EC 5.1.3.1). Catalysed by ribulose-phosphate 3-epimerase: A8L33_10170.
Step 5: From the product of step 3: D-Ribulose 5-phosphate <=> D-Ribose 5-phosphate. D-Ribose 5-phosphate <=> D-Ribulose 5-phosphate (R01056, EC 5.3.1.6). Catalysed by ribose 5-phosphate isomerase B: A8L33_11105.
Step 6: D-Ribose 5-phosphate + D-Xylulose 5-phosphate <=> Sedoheptulose 7-phosphate + D-Glyceraldehyde 3-phosphate. Sedoheptulose 7-phosphate + D-Glyceraldehyde 3-phosphate <=> D-Ribose 5-phosphate + D-Xylulose 5-phosphate (R01641, EC 2.2.1.1). Catalysed by transketolase: A8L33_09495.
Step 7: Sedoheptulose 7-phosphate + D-Glyceraldehyde 3-phosphate <=> D-Erythrose 4-phosphate + D-Fructose 6-phosphate (R08575, EC 2.2.1.2). Catalysed by transaldolase: A8L33_09490.
Step 8: D-Erythrose 4-phosphate + D-Xylulose 5-phosphate <=> D-Fructose 6-phosphate + D-Glyceraldehyde 3-phosphate. D-Fructose 6-phosphate + D-Glyceraldehyde 3-phosphate <=> D-Erythrose 4-phosphate + D-Xylulose 5-phosphate (R01067, EC 2.2.1.1). Catalysed by transketolase: A8L33_09495.
Step 9: D-Fructose 6-phosphate <=> alpha-D-Glucose 6-phosphate. alpha-D-Glucose 6-phosphate <=> D-Fructose 6-phosphate (R13199, EC 5.3.1.9). Catalysed by glucose-6-phosphate isomerase: A8L33_00955, A8L33_09485.
Step 10: alpha-D-Glucose 6-phosphate <=> beta-D-Glucose 6-phosphate (R02739, EC 5.3.1.9). Catalysed by glucose-6-phosphate isomerase: A8L33_00955, A8L33_09485.

Reaction sequence 2 (genes listed for only part of it):
Step 1: Oxaloacetate + Propanoyl-CoA <=> 2-Methylcitrate. 2-Methylcitrate + CoA <=> Propanoyl-CoA + Oxaloacetate + H2O (R00931, EC 2.3.3.5). Catalysed by 2-methylcitrate synthase: A8L33_02165.
Step 2: 2-Methylcitrate <=> 2-Methyl-trans-aconitate. Reaction R11263.
Step 3: 2-Methyl-trans-aconitate <=> (Z)-But-2-ene-1,2,3-tricarboxylate. Reaction R11264.
- Alternative to steps 2-3: 2-Methylcitrate <=> (Z)-But-2-ene-1,2,3-tricarboxylate. 2-Methylcitrate <=> (Z)-But-2-ene-1,2,3-tricarboxylate + H2O (R04424, EC 4.2.1.79). Catalysed by 2-methylcitrate dehydratase: A8L33_02175.
Step 4: (Z)-But-2-ene-1,2,3-tricarboxylate <=> (2S,3R)-3-Hydroxybutane-1,2,3-tricarboxylate. (2S,3R)-3-Hydroxybutane-1,2,3-tricarboxylate <=> (Z)-But-2-ene-1,2,3-tricarboxylate + H2O (R04425, EC 4.2.1.99). Catalysed by aconitate hydratase A / 2-methylisocitrate dehydratase: acnA (A8L33_10395).
Step 5: (2S,3R)-3-Hydroxybutane-1,2,3-tricarboxylate <=> Succinate. (2S,3R)-3-Hydroxybutane-1,2,3-tricarboxylate <=> Pyruvate + Succinate (R00409, EC 4.1.3.30). Catalysed by isocitrate/methylisocitrate lyase: A8L33_00240; methylisocitrate lyase: A8L33_02170.
Step 6: Succinate <=> Fumarate. Quinone + Succinate <=> Hydroquinone + Fumarate (R02164, EC 1.3.5.1). Catalysed by succinate dehydrogenase flavoprotein subunit: A8L33_07170; succinate dehydrogenase iron-sulfur subunit: A8L33_07165; succinate dehydrogenase cytochrome b subunit: A8L33_07180; succinate dehydrogenase membrane anchor subunit: A8L33_07175.
Step 7: Fumarate <=> (S)-Malate. (S)-Malate <=> Fumarate + H2O (R01082, EC 4.2.1.2). Catalysed by fumarate hydratase, class II: aspA (A8L33_12405).
Step 8: (S)-Malate <=> Oxaloacetate. (S)-Malate + NAD+ <=> Oxaloacetate + NADH + H+ (R00342, EC 1.1.1.37). Catalysed by malate dehydrogenase: A8L33_04715. Alternatively: (S)-Malate + Quinone <=> Oxaloacetate + Hydroquinone (R00361, EC 1.1.5.4). Catalysed by malate dehydrogenase (quinone): A8L33_13850.

Reaction sequence 3:
Step 1: Acetyl-CoA <=> Acetyl phosphate. Acetyl-CoA + Orthophosphate <=> CoA + Acetyl phosphate (R00230, EC 2.3.1.8). Catalysed by phosphate acetyltransferase: A8L33_13895.
Step 2: Acetyl phosphate <=> Acetate. ATP + Acetate <=> ADP + Acetyl phosphate (R00315, EC 2.7.2.1). Catalysed by acetate kinase: A8L33_13890.

Reaction sequence 4 (genes listed for only part of it):
Step 1: CO2 + D-Ribulose 1,5-bisphosphate <=> 3-Phospho-D-glycerate. Reaction R00024.
Step 2: 3-Phospho-D-glycerate <=> 3-Phospho-D-glyceroyl phosphate. ATP + 3-Phospho-D-glycerate <=> ADP + 3-Phospho-D-glyceroyl phosphate (R01512, EC 2.7.2.3). Catalysed by phosphoglycerate kinase: pgk (A8L33_09460).
Step 3: 3-Phospho-D-glyceroyl phosphate <=> D-Glyceraldehyde 3-phosphate. D-Glyceraldehyde 3-phosphate + Orthophosphate + NAD+ <=> 3-Phospho-D-glyceroyl phosphate + NADH + H+ (R01061, EC 1.2.1.12). Catalysed by glyceraldehyde 3-phosphate dehydrogenase (phosphorylating): A8L33_09455.
Step 4: D-Glyceraldehyde 3-phosphate <=> Glycerone phosphate. Reaction R01015.
Step 5: D-Glyceraldehyde 3-phosphate + Glycerone phosphate <=> D-Fructose 1,6-bisphosphate. D-Fructose 1,6-bisphosphate <=> Glycerone phosphate + D-Glyceraldehyde 3-phosphate (R01068, EC 4.1.2.13). Catalysed by fructose-bisphosphate aldolase, class II: A8L33_12360.
Step 6: D-Fructose 1,6-bisphosphate <=> D-Fructose 6-phosphate. D-Fructose 1,6-bisphosphate + H2O <=> D-Fructose 6-phosphate + Orthophosphate (R00762, EC 3.1.3.11). Catalysed by fructose-1,6-bisphosphatase II: A8L33_12355.
Step 7: D-Fructose 6-phosphate + D-Glyceraldehyde 3-phosphate <=> D-Erythrose 4-phosphate + D-Xylulose 5-phosphate. Reaction R01067 (A8L33_09495), as in step 8 of reaction sequence 1.
Step 8: D-Erythrose 4-phosphate + Glycerone phosphate <=> Sedoheptulose 1,7-bisphosphate. Sedoheptulose 1,7-bisphosphate <=> Glycerone phosphate + D-Erythrose 4-phosphate (R01829, EC 4.1.2.13). Catalysed by fructose-bisphosphate aldolase, class II: A8L33_12360.
Step 9: From the product of step 7: D-Erythrose 4-phosphate + D-Fructose 6-phosphate <=> Sedoheptulose 7-phosphate + D-Glyceraldehyde 3-phosphate. Reaction R08575 (A8L33_09490), as in step 7 of reaction sequence 1.
Step 10: From the product of step 8: Sedoheptulose 1,7-bisphosphate <=> Sedoheptulose 7-phosphate. Reaction R01845.
Step 11: Sedoheptulose 7-phosphate + D-Glyceraldehyde 3-phosphate <=> D-Ribose 5-phosphate + D-Xylulose 5-phosphate. Reaction R01641 (A8L33_09495), as in step 6 of reaction sequence 1.
Step 12: D-Ribose 5-phosphate <=> D-Ribulose 5-phosphate. Reaction R01056 (A8L33_11105), as in step 5 of reaction sequence 1.
Step 13: From the product of step 11: D-Xylulose 5-phosphate <=> D-Ribulose 5-phosphate. Reaction R01529 (A8L33_10170), as in step 4 of reaction sequence 1.
Step 14: D-Ribulose 5-phosphate <=> D-Ribulose 1,5-bisphosphate. Reaction R01523.

Reaction sequence 5 (genes listed for only part of it):
Step 1: Acetyl-CoA <=> Pyruvate. Reaction R01196 or R10866.
Step 2: Pyruvate <=> Phosphoenolpyruvate. Reaction R00199 or R00206.
Step 3: Phosphoenolpyruvate <=> Oxaloacetate. Orthophosphate + Oxaloacetate <=> H2O + Phosphoenolpyruvate + CO2 (R00345, EC 4.1.1.31). Catalysed by phosphoenolpyruvate carboxylase: A8L33_12580.
- Alternative to steps 2-3: Pyruvate <=> Oxaloacetate. ATP + Pyruvate + HCO3- <=> ADP + Orthophosphate + Oxaloacetate (R00344, EC 6.4.1.1). Catalysed by pyruvate carboxylase: A8L33_09065.
Step 4: Oxaloacetate <=> (S)-Malate. Reaction R00342 (A8L33_04715), as in step 8 of reaction sequence 2.
Step 5: (S)-Malate <=> Fumarate. Reaction R01082 (aspA), as in step 7 of reaction sequence 2.
Step 6: Fumarate <=> Succinate. Reaction R02164 (A8L33_07170, A8L33_07165, A8L33_07180, A8L33_07175), as in step 6 of reaction sequence 2.
Step 7: Succinate <=> Succinyl-CoA. ATP + Succinate + CoA <=> ADP + Orthophosphate + Succinyl-CoA (R00405, EC 6.2.1.5). Catalysed by succinyl-CoA synthetase alpha subunit: A8L33_06860; succinyl-CoA synthetase beta subunit: A8L33_06855.
Step 8: Succinyl-CoA <=> 2-Oxoglutarate. Reaction R01197.
Step 9: 2-Oxoglutarate <=> Isocitrate. Isocitrate + NADP+ <=> 2-Oxoglutarate + CO2 + NADPH + H+ (R00267, EC 1.1.1.42). Catalysed by isocitrate dehydrogenase: A8L33_06920.
Step 10: Isocitrate <=> cis-Aconitate. Isocitrate <=> cis-Aconitate + H2O (R01900, EC 4.2.1.3). Catalysed by aconitate hydratase: acnA.
Step 11: cis-Aconitate <=> Citrate. Citrate <=> cis-Aconitate + H2O (R01325, EC 4.2.1.3). Catalysed by aconitate hydratase: acnA.
Step 12: Citrate <=> (3S)-Citryl-CoA. Reaction R01322.
Step 13: (3S)-Citryl-CoA <=> Oxaloacetate + Acetyl-CoA. Reaction R00354.

Reaction sequence 6:
Step 1: 5-Amino-6-(1-D-ribitylamino)uracil <=> 5-Amino-5-(4-hydroxybenzyl)-6-(D-ribitylimino)-5,6-dihydrouracil. 5-Amino-6-(1-D-ribitylamino)uracil + L-Tyrosine + S-Adenosyl-L-methionine <=> 5-Amino-5-(4-hydroxybenzyl)-6-(D-ribitylimino)-5,6-dihydrouracil + Iminoglycine + L-Methionine + 5'-Deoxyadenosine (R12161, EC 2.5.1.147). Catalysed by FO synthase: fbiC (A8L33_02330).
Step 2: 5-Amino-5-(4-hydroxybenzyl)-6-(D-ribitylimino)-5,6-dihydrouracil <=> 7,8-Didemethyl-8-hydroxy-5-deazariboflavin. 5-Amino-5-(4-hydroxybenzyl)-6-(D-ribitylimino)-5,6-dihydrouracil + S-Adenosyl-L-methionine <=> 7,8-Didemethyl-8-hydroxy-5-deazariboflavin + Ammonia + L-Methionine + 5'-Deoxyadenosine (R12162, EC 4.3.1.32). Catalysed by FO synthase: fbiC.
Step 3: New starting compound: (2S)-2-Phospholactate <=> (2S)-Lactyl-2-diphospho-5'-guanosine. (2S)-2-Phospholactate + GTP <=> (2S)-Lactyl-2-diphospho-5'-guanosine + Diphosphate (R09397, EC 2.7.7.68). Catalysed by 2-phospho-L-lactate/phosphoenolpyruvate guanylyltransferase: A8L33_02345.
Step 4: (2S)-Lactyl-2-diphospho-5'-guanosine + 7,8-Didemethyl-8-hydroxy-5-deazariboflavin <=> Coenzyme F420-0. 7,8-Didemethyl-8-hydroxy-5-deazariboflavin + (2S)-Lactyl-2-diphospho-5'-guanosine <=> Coenzyme F420-0 + GMP (R09398, EC 2.7.8.28). Catalysed by LPPG:FO 2-phospho-L-lactate transferase: A8L33_02355.
Step 5: Coenzyme F420-0 <=> Coenzyme F420-1. Coenzyme F420-0 + GTP + L-Glutamate <=> Coenzyme F420-1 + GDP + Orthophosphate (R09399, EC 6.3.2.31). Catalysed by coenzyme F420-0:L-glutamate ligase / coenzyme F420-1:gamma-L-glutamate ligase: A8L33_02080.
Step 6: Coenzyme F420-1 <=> Coenzyme F420. Coenzyme F420-1 + GTP + L-Glutamate <=> Coenzyme F420 + GDP + Orthophosphate (R09400, EC 6.3.2.34). Catalysed by coenzyme F420-0:L-glutamate ligase / coenzyme F420-1:gamma-L-glutamate ligase: A8L33_02080.

Reaction sequence 7 (genes listed for only part of it):
Step 1: 3,4-Dihydroxyphenylacetate <=> 2-Hydroxy-5-carboxymethylmuconate semialdehyde. Reaction R03303.
Step 2: 2-Hydroxy-5-carboxymethylmuconate semialdehyde <=> 5-Carboxymethyl-2-hydroxymuconate. 2-Hydroxy-5-carboxymethylmuconate semialdehyde + NAD+ + H2O <=> 5-Carboxymethyl-2-hydroxymuconate + NADH + H+ (R04418, EC 1.2.1.60). Catalysed by 5-carboxymethyl-2-hydroxymuconic-semialdehyde dehydrogenase: A8L33_07010.
Step 3: 5-Carboxymethyl-2-hydroxymuconate <=> 5-Carboxy-2-oxohept-3-enedioate. Reaction R04379.
Step 4: 5-Carboxy-2-oxohept-3-enedioate <=> 2-Hydroxyhepta-2,4-dienedioate. 5-Carboxy-2-oxohept-3-enedioate <=> 2-Hydroxyhepta-2,4-dienedioate + CO2 (R04380, EC 4.1.1.68). Catalysed by 5-oxopent-3-ene-1,2,5-tricarboxylate decarboxylase / 2-hydroxyhepta-2,4-diene-1,7-dioate isomerase: A8L33_07020.
Step 5: 2-Hydroxyhepta-2,4-dienedioate <=> 2-Oxohept-3-enedioate. 2-Oxohept-3-enedioate <=> 2-Hydroxyhepta-2,4-dienedioate (R04134, EC 5.3.3.-). Catalysed by 5-oxopent-3-ene-1,2,5-tricarboxylate decarboxylase / 2-hydroxyhepta-2,4-diene-1,7-dioate isomerase: A8L33_07020.

Further reactions:
- Acetyl-CoA <=> Malonyl-CoA. ATP + Acetyl-CoA + HCO3- <=> ADP + Orthophosphate + Malonyl-CoA (R00742, EC 6.4.1.2). Catalysed by acetyl-CoA/propionyl-CoA/long-chain acyl-CoA carboxylase, biotin carboxylase, biotin carboxyl carrier protein: A8L33_07300.
- 3-Hydroxypropionyl-CoA <=> Propenoyl-CoA. 3-Hydroxypropionyl-CoA <=> Propenoyl-CoA + H2O (R03045, EC 4.2.1.17). Catalysed by enoyl-CoA hydratase: A8L33_02120.
- Propanoyl-CoA <=> (S)-Methylmalonyl-CoA. ATP + Propanoyl-CoA + HCO3- <=> ADP + Orthophosphate + (S)-Methylmalonyl-CoA (R01859, EC 6.4.1.3). Catalysed by acetyl-CoA/propionyl-CoA/long-chain acyl-CoA carboxylase, biotin carboxylase, biotin carboxyl carrier protein: A8L33_07300; propionyl-CoA/long-chain acyl-CoA carboxylase carboxyl transferase subunit: A8L33_07335.
- Crotonoyl-CoA <=> (S)-3-Hydroxybutanoyl-CoA. (S)-3-Hydroxybutanoyl-CoA <=> Crotonoyl-CoA + H2O (R03026, EC 4.2.1.17). Catalysed by enoyl-CoA hydratase: A8L33_02120.
- Acetoacetyl-CoA <=> Acetyl-CoA. 2 Acetyl-CoA <=> CoA + Acetoacetyl-CoA (R00238, EC 2.3.1.16, 2.3.1.9). Catalysed by acetyl-CoA C-acetyltransferase: A8L33_11660; acetyl-CoA acyltransferase: A8L33_02150, A8L33_09840.
- Oxaloacetate + Acetyl-CoA <=> Citrate. Citrate + CoA <=> Acetyl-CoA + H2O + Oxaloacetate (R00351, EC 2.3.3.1, 2.3.3.5). Catalysed by citrate synthase: A8L33_12130; 2-methylcitrate synthase: A8L33_02165.
- Isocitrate <=> Oxalosuccinate. Isocitrate + NADP+ <=> Oxalosuccinate + NADPH + H+ (R01899, EC 1.1.1.42). Catalysed by isocitrate dehydrogenase: A8L33_06920.
- Oxalosuccinate <=> 2-Oxoglutarate. Oxalosuccinate <=> 2-Oxoglutarate + CO2 (R00268, EC 1.1.1.42). Catalysed by isocitrate dehydrogenase: A8L33_06920.
- 2-Oxoglutarate <=> L-Glutamate. L-Glutamate + NADP+ + H2O <=> 2-Oxoglutarate + Ammonia + NADPH + H+ (R00248, EC 1.4.1.13, 1.4.1.4). Catalysed by glutamate dehydrogenase (NADP+): A8L33_04015; glutamate synthase (NADPH) large chain: A8L33_10225; glutamate synthase (NADPH) small chain: gltD (A8L33_10230).
- 5-Aminopentanoate <=> 5-Oxopentanoate. 5-Aminopentanoate + 2-Oxoglutarate <=> 5-Oxopentanoate + L-Glutamate (R02274, EC 2.6.1.48). Catalysed by 4-aminobutyrate aminotransferase / (S)-3-amino-2-methylpropionate transaminase / 5-aminovalerate transaminase: A8L33_00215.
- 5-Oxopentanoate <=> Glutarate. 5-Oxopentanoate + NAD+ + H2O <=> Glutarate + NADH + H+ (R02401, EC 1.2.1.20). Catalysed by succinate-semialdehyde dehydrogenase / glutarate-semialdehyde dehydrogenase: A8L33_00195, A8L33_07050.
- Glutaryl-CoA <=> Crotonoyl-CoA. Glutaryl-CoA + Electron-transferring flavoprotein <=> Crotonoyl-CoA + Reduced electron-transferring flavoprotein + CO2 (R02488, EC 1.3.8.6). Catalysed by glutaryl-CoA dehydrogenase: A8L33_01325, A8L33_05100, A8L33_06845.
- Glycine <=> L-Serine. 5,10-Methylenetetrahydrofolate + Glycine + H2O <=> Tetrahydrofolate + L-Serine (R00945, EC 2.1.2.1). Catalysed by glycine hydroxymethyltransferase: A8L33_06950.
- D-Glycerate <=> 2-Phospho-D-glycerate. D-Glycerate + ATP <=> 2-Phospho-D-glycerate + ADP (R08572, EC 2.7.1.165). Catalysed by glycerate 2-kinase: A8L33_01725.
- 2-Phospho-D-glycerate <=> Phosphoenolpyruvate. 2-Phospho-D-glycerate <=> Phosphoenolpyruvate + H2O (R00658, EC 4.2.1.11). Catalysed by enolase 1/2/3: A8L33_12550.
- trans-Cinnamate <=> cis-3-(3-Carboxyethenyl)-3,5-cyclohexadiene-1,2-diol. trans-Cinnamate + Oxygen + NADH + H+ <=> cis-3-(3-Carboxyethenyl)-3,5-cyclohexadiene-1,2-diol + NAD+ (R06783, EC 1.14.12.19). Catalysed by 3-phenylpropionate/trans-cinnamate dioxygenase ferredoxin reductase component: A8L33_08945.
- 2-(1,2-Epoxy-1,2-dihydrophenyl)acetyl-CoA <=> 2-Oxepin-2(3H)-ylideneacetyl-CoA (R09837, EC 5.3.3.18). Catalysed by 2-(1,2-epoxy-1,2-dihydrophenyl)acetyl-CoA isomerase: A8L33_02260.
- 3-Oxo-5,6-dehydrosuberyl-CoA <=> 5-Carboxy-2-pentenoyl-CoA. 3-Oxo-5,6-dehydrosuberyl-CoA + CoA <=> 5-Carboxy-2-pentenoyl-CoA + Acetyl-CoA (R09839, EC 2.3.1.223). Catalysed by 2-(1,2-epoxy-1,2-dihydrophenyl)acetyl-CoA isomerase: A8L33_02260.
- 5-Carboxy-2-pentenoyl-CoA <=> (3S)-3-Hydroxyadipyl-CoA. 5-Carboxy-2-pentenoyl-CoA + H2O <=> (3S)-3-Hydroxyadipyl-CoA (R06942, EC 4.2.1.17). Catalysed by enoyl-CoA hydratase: A8L33_02120.
- 3-Oxoadipyl-CoA <=> Succinyl-CoA. Succinyl-CoA + Acetyl-CoA <=> CoA + 3-Oxoadipyl-CoA (R00829, EC 2.3.1.16). Catalysed by acetyl-CoA acyltransferase: A8L33_02150, A8L33_09840.
- 5,10-Methylenetetrahydromethanopterin <=> 5-Methyl-5,6,7,8-tetrahydromethanopterin. 5,10-Methylenetetrahydromethanopterin + Reduced coenzyme F420 <=> 5-Methyl-5,6,7,8-tetrahydromethanopterin + Coenzyme F420 (R04464, EC 1.5.98.2). Catalysed by 5,10-methylenetetrahydromethanopterin reductase: A8L33_00440.
- Acetate <=> Acetyl-CoA. ATP + Acetate + CoA <=> AMP + Diphosphate + Acetyl-CoA (R00235, EC 6.2.1.1). Catalysed by acetyl-CoA synthetase: A8L33_10125, A8L33_13785.
- 10-Formyltetrahydrofolate <=> 5,10-Methenyltetrahydrofolate. 5,10-Methenyltetrahydrofolate + H2O <=> 10-Formyltetrahydrofolate + H+ (R01655, EC 3.5.4.9). Catalysed by methylenetetrahydrofolate dehydrogenase (NADP+) / methenyltetrahydrofolate cyclohydrolase: A8L33_06955.
- 5,10-Methenyltetrahydrofolate <=> 5,10-Methylenetetrahydrofolate. 5,10-Methylenetetrahydrofolate + NADP+ <=> 5,10-Methenyltetrahydrofolate + NADPH (R01220, EC 1.5.1.5). Catalysed by methylenetetrahydrofolate dehydrogenase (NADP+) / methenyltetrahydrofolate cyclohydrolase: A8L33_06955.
- (2R)-O-Phospho-3-sulfolactate <=> (2R)-3-Sulfolactate. (2R)-O-Phospho-3-sulfolactate + H2O <=> (2R)-3-Sulfolactate + Orthophosphate (R05789, EC 3.1.3.71). Catalysed by 2-phosphosulfolactate phosphatase: A8L33_05685.
- (2R)-3-Sulfolactate <=> 3-Sulfopyruvate. (2R)-3-Sulfolactate + NAD+ <=> 3-Sulfopyruvate + NADH + H+ (R07136, EC 1.1.1.37). Catalysed by malate dehydrogenase: A8L33_04715.
- 4-Phospho-L-aspartate <=> L-Aspartate 4-semialdehyde. L-Aspartate 4-semialdehyde + Orthophosphate + NADP+ <=> 4-Phospho-L-aspartate + NADPH + H+ (R02291, EC 1.2.1.11). Catalysed by aspartate-semialdehyde dehydrogenase: A8L33_13855.
- L-Ribulose 5-phosphate <=> D-Xylulose 5-phosphate (R05850, EC 5.1.3.4). Catalysed by L-ribulose-5-phosphate 4-epimerase: A8L33_01255.
- 2-Dehydro-3-deoxy-6-phospho-D-gluconate <=> Pyruvate + D-Glyceraldehyde 3-phosphate. 2-Dehydro-3-deoxy-6-phospho-D-gluconate <=> D-Glyceraldehyde 3-phosphate + Pyruvate (R05605, EC 4.1.2.14). Catalysed by 2-dehydro-3-deoxyphosphogluconate aldolase / (4S)-4-hydroxy-2-oxoglutarate aldolase: A8L33_12640.
- 3-Oxopropanoate <=> Acetyl-CoA. 3-Oxopropanoate + CoA + NAD+ <=> Acetyl-CoA + CO2 + NADH + H+ (R00705, EC 1.2.1.18, 1.2.1.27). Catalysed by malonate-semialdehyde dehydrogenase (acetylating) / methylmalonate-semialdehyde dehydrogenase: A8L33_05425.
- 3-Oxopropanoate <=> Acetyl-CoA. 3-Oxopropanoate + CoA + NADP+ <=> Acetyl-CoA + CO2 + NADPH + H+ (R00706, EC 1.2.1.18). Catalysed by malonate-semialdehyde dehydrogenase (acetylating) / methylmalonate-semialdehyde dehydrogenase: A8L33_05425.
- D-Fructose 6-phosphate <=> D-Fructose 1,6-bisphosphate. ATP + D-Fructose 6-phosphate <=> ADP + D-Fructose 1,6-bisphosphate (R00756, EC 2.7.1.11). Catalysed by ATP-dependent phosphofructokinase / diphosphate-dependent phosphofructokinase: A8L33_08300.
- 2-Oxo-2,3-dihydrofuran-5-acetate <=> 3-Oxoadipate. 2-Oxo-2,3-dihydrofuran-5-acetate + H2O <=> 3-Oxoadipate (R02991, EC 3.1.1.24). Catalysed by 3-oxoadipate enol-lactonase: A8L33_02550.
- Glycolate <=> Glyoxylate. Glycolate + Oxygen <=> Glyoxylate + Hydrogen peroxide (R00475, EC 1.1.3.15). Catalysed by glycolate dehydrogenase FAD-linked subunit: A8L33_06935.
- Glycolate <=> Glyoxylate. Glycolate + Acceptor <=> Glyoxylate + Reduced acceptor (R00476, EC 1.1.99.14). Catalysed by glycolate dehydrogenase FAD-linked subunit: A8L33_06935.
- (S)-Malate <=> Glyoxylate. (S)-Malate + CoA <=> Acetyl-CoA + H2O + Glyoxylate (R00472, EC 2.3.3.9). Catalysed by malate synthase: A8L33_00235.
- Pyruvate <=> Phosphoenolpyruvate. ATP + Pyruvate <=> ADP + Phosphoenolpyruvate (R00200, EC 2.7.1.40). Catalysed by pyruvate kinase: A8L33_10235.
- Phosphoenolpyruvate <=> Enolpyruvoyl-2-diphospho-5'-guanosine. Phosphoenolpyruvate + GTP <=> Enolpyruvoyl-2-diphospho-5'-guanosine + Diphosphate (R12646, EC 2.7.7.105). Catalysed by 2-phospho-L-lactate/phosphoenolpyruvate guanylyltransferase: A8L33_02345.
- Enolpyruvoyl-2-diphospho-5'-guanosine + 7,8-Didemethyl-8-hydroxy-5-deazariboflavin <=> Dehydro coenzyme F420-0. Enolpyruvoyl-2-diphospho-5'-guanosine + 7,8-Didemethyl-8-hydroxy-5-deazariboflavin <=> GMP + Dehydro coenzyme F420-0 (R12648, EC 2.7.8.28). Catalysed by LPPG:FO 2-phospho-L-lactate transferase: A8L33_02355.

Name of this pathway: Microbial metabolism in diverse environments - Microbacterium aurantiacum
KEGG pathway mcw01120
Class: Pathway map
